One subsystem of EMBL GEMs Lactobacillus kunkeei MP2, a genome-scale metabolic model of Lactobacillus kunkeei MP2: 19 reactions and 8 genes.
The model file names no subsystems; reactions are grouped by the subsystem or pathway that their identifiers have in BiGG, VMH, KEGG or MetaCyc, so a group may be only a fragment of its pathway.

- Acetyl-CoA + L-Homoserine <-> Coenzyme A + O Acetyl L homoserine in the cytosol. Homoserine O trans acetylase (EC 2.3.1.31), encoded by WP_034530585.1 or WP_034530588.1.
- Hydrogen sulfide + O Acetyl L homoserine -> Acetate + H+ + L-Homocysteine in the cytosol. O acetylhomoserine  thiol  lyase (EC 2.5.1.49), encoded by WP_034530583.1 or WP_034530585.1.
- S-Adenosyl-L-homocysteine + H2O <-> Adenosine + L-Homocysteine in the cytosol. Adenosylhomocysteinase (EC 3.3.1.1), no gene assigned.
- S-Adenosyl-L-methionine + L-Homocysteine -> S-Adenosyl-L-homocysteine + H+ + L-Methionine in the cytosol. Homocysteine S-methyltransferase (EC 2.1.1.10), encoded by WP_034532621.1.
- S-Adenosyl-L-homocysteine + H2O -> Adenine + S-Ribosyl-L-homocysteine in the cytosol. S-adenosylhomocysteine nucleosidase (EC 3.2.2.9), encoded by K2W83_RS04510 [WP_034531777_1].
- ATP + H2O + L-Methionine -> S-Adenosyl-L-methionine + Phosphate + Diphosphate in the cytosol. Methionine adenosyltransferase (EC 2.5.1.6), encoded by WP_034531259.1.
- Hydrogen peroxide + L-Methionine -> H2O + L-Methionine Sulfoxide in the cytosol. Methionine oxidation (spontaneous), spontaneous (no gene).
- L-Methionine Sulfoxide + Reduced thioredoxin -> H2O + L-Methionine + Oxidized thioredoxin in the cytosol. L-methionine-S-oxide reductase (EC 1.8.4.14), encoded by WP_034531165.1.
- Hydrogen peroxide + L-Methionine -> H2O + L-methionine-R-sulfoxide in the cytosol. Methionine oxidation 2 (spontaneous), spontaneous (no gene).
- L-methionine-R-sulfoxide + Reduced thioredoxin -> H2O + L-Methionine + Oxidized thioredoxin in the cytosol. L-methionine-R-sulfoxide reductase (EC 1.8.4.14), encoded by WP_034531165.1.
- L-Homocysteine + S-Methyl-L-methionine -> H+ + 2 L-Methionine in the cytosol. Homocysteine Methyltransferase (EC 2.1.1.10), encoded by WP_034532621.1.
- 5-Methyltetrahydrofolate + L-Homocysteine -> H+ + L-Methionine + 5,6,7,8-Tetrahydrofolate in the cytosol. Methionine synthase (EC 2.1.1.13), encoded by WP_034530590.1.
- 5-Methyltetrahydrofolate + L-Homocysteine -> L-Methionine + 5,6,7,8-Tetrahydrofolate in the cytosol. METS (EC 2.1.1.13), encoded by WP_034530590.1.
- L-Cysteine + O Acetyl L homoserine -> Acetate + L-Cystathionine + H+ in the cytosol. Metb1 (EC 2.5.1.48), encoded by WP_034530583.1.
- L-Cystathionine + H2O -> 2-Oxobutanoate + L-Cysteine + Ammonium in the cytosol. Cystathionine g lyase (EC 4.4.1.1), encoded by WP_034530583.1.
- L-Cysteine + O-Succinyl-L-homoserine -> L-Cystathionine + H+ + Succinate in the cytosol. O-succinylhomoserine lyase (L-cysteine) (EC 2.5.1.48), encoded by WP_034530583.1.
- L-Homoserine + Succinyl-CoA -> Coenzyme A + O-Succinyl-L-homoserine in the cytosol. Homoserine O-succinyltransferase (EC 2.3.1.46), encoded by WP_034530588.1.
- Hydrogen sulfide + O-Succinyl-L-homoserine -> H+ + L-Homocysteine + Succinate in the cytosol. O-succinylhomoserine lyase (H2S) (EC 2.5.1.48), encoded by WP_034530583.1 or WP_034530585.1.
- H2O + O-Succinyl-L-homoserine -> 2-Oxobutanoate + H+ + Ammonium + Succinate in the cytosol. O succinylhomoserine lyase  elimination   reversible (EC 4.2.99.9), encoded by WP_034530583.1.

Genes: K2W83_RS04510, WP_034530583.1, WP_034530585.1, WP_034532621.1, WP_034530588.1, WP_034531259.1, WP_034530590.1, WP_034531165.1

Subsystem: Methionine Metabolism